A KEGG organism pathway
Organism: Sinorhizobium prairiense (Prokaryotes > Bacteria > Alphaproteobacteria > Sinorhizobium)
Derived from the reference map by orthology, which does not show that the pathway is active here.
Only part of this genome's gene assignments is listed here.

## Reaction sequence 1 (genes listed for only part of it)
1) IMP => N6-(1,2-Dicarboxyethyl)-AMP. Reaction R01135.
2) N6-(1,2-Dicarboxyethyl)-AMP => AMP. N6-(1,2-Dicarboxyethyl)-AMP <=> Fumarate + AMP (R01083, EC 4.3.2.2). Catalysed by adenylosuccinate lyase: purB (N0Q91_08730).
3) AMP => ADP. Reaction R00127 or R00333.
4) ADP => ATP. ATP + NDP <=> ADP + Nucleoside triphosphate (R00331, EC 2.7.4.6). Catalysed by nucleoside-diphosphate kinase: ndk (N0Q91_12120).

## Reaction sequence 2 (genes listed for only part of it)
1) Octanoyl-[acp] => [Lipoyl-carrier protein E2]-N6-octanoyl-L-lysine. Reaction R12427.
2) [Lipoyl-carrier protein E2]-N6-octanoyl-L-lysine => Enzyme N6-(dihydrolipoyl)lysine. [Lipoyl-carrier protein E2]-N6-octanoyl-L-lysine + [Fe-S] cluster scaffold protein carrying a [4Fe-4S]2+ cluster + 2 S-Adenosyl-L-methionine + 2 Reduced [2Fe-2S] ferredoxin + 8 H+ <=> Enzyme N6-(dihydrolipoyl)lysine + [Fe-S] cluster scaffold protein + 2 Hydrogen sulfide + 4 Fe2+ + 2 L-Methionine + 2 5'-Deoxyadenosine + 2 Oxidized [2Fe-2S] ferredoxin (R12423, EC 2.8.1.8). Catalysed by lipoyl synthase: lipA (N0Q91_10500).
3) From the substrate of step 1: Octanoyl-[acp] => [Glycine cleavage system H]-N6-octanoyl-L-lysine. Reaction R12428.
4) [Glycine cleavage system H]-N6-octanoyl-L-lysine => Dihydrolipoylprotein. [Glycine cleavage system H]-N6-octanoyl-L-lysine + [Fe-S] cluster scaffold protein carrying a [4Fe-4S]2+ cluster + 2 S-Adenosyl-L-methionine + 2 Reduced [2Fe-2S] ferredoxin + 8 H+ <=> Dihydrolipoylprotein + [Fe-S] cluster scaffold protein + 2 Hydrogen sulfide + 4 Fe2+ + 2 L-Methionine + 2 5'-Deoxyadenosine + 2 Oxidized [2Fe-2S] ferredoxin (R12424, EC 2.8.1.8). Catalysed by lipoyl synthase: lipA.

## Reaction sequence 3 (genes listed for only part of it)
1) Uroporphyrinogen III => Precorrin 2. 2 S-Adenosyl-L-methionine + Uroporphyrinogen III <=> 2 S-Adenosyl-L-homocysteine + Precorrin 2 (R03194, EC 2.1.1.107). Catalysed by uroporphyrin-III C-methyltransferase: cobA (N0Q91_07775).
2) Precorrin 2 => Precorrin 3A. Reaction R03948.
3) Precorrin 3A => Precorrin 3B. Precorrin 3A + Oxygen + NADH + H+ <=> Precorrin 3B + NAD+ + H2O (R05217, EC 1.14.13.83). Catalysed by precorrin-3B synthase: cobG (N0Q91_02985).
4) Precorrin 3B => Precorrin 4. Reaction R05180.
5) Precorrin 4 => Precorrin 5. S-Adenosyl-L-methionine + Precorrin 4 <=> S-Adenosyl-L-homocysteine + Precorrin 5 (R05181, EC 2.1.1.133). Catalysed by precorrin-4/cobalt-precorrin-4 C11-methyltransferase: cobM (N0Q91_03015).
6) Precorrin 5 => Precorrin 6X. Precorrin 6X + Acetate + S-Adenosyl-L-homocysteine <=> Precorrin 5 + S-Adenosyl-L-methionine + H2O (R05219, EC 2.1.1.152). Catalysed by precorrin-6A synthase: cobF (N0Q91_02980).
7) Precorrin 6X => Precorrin 6Y. Reaction R05150.
8) Precorrin 6Y => Precorrin 8X. 2 S-Adenosyl-L-methionine + Precorrin 6Y <=> 2 S-Adenosyl-L-homocysteine + Precorrin 8X + CO2 (R05149, EC 2.1.1.132). Catalysed by precorrin-6B C5,15-methyltransferase / cobalt-precorrin-6B C5,C15-methyltransferase: cbiE (N0Q91_03010).
9) Precorrin 8X <=> Hydrogenobyrinate (R05177, EC 5.4.99.61). Catalysed by precorrin-8X/cobalt-precorrin-8 methylmutase: N0Q91_02990.
10) Hydrogenobyrinate => Hydrogenobyrinate a,c diamide. Reaction R05224.
11) Hydrogenobyrinate a,c diamide => Cob(II)yrinate a,c diamide. Hydrogenobyrinate a,c diamide + Cobalt ion + ATP + H2O <=> Cob(II)yrinate a,c diamide + Orthophosphate + ADP + H+ (R05227, EC 6.6.1.2). Catalysed by cobaltochelatase CobT: cobT (N0Q91_04305).

## Reaction sequence 4 (genes listed for only part of it)
1) L-Glutamate => L-Glutamyl-tRNA(Glu). tRNA(Glu) + L-Glutamate + ATP <=> L-Glutamyl-tRNA(Glu) + Diphosphate + AMP (R05578, EC 6.1.1.17). Catalysed by glutamyl-tRNA synthetase: gltX (N0Q91_03095).
2) L-Glutamyl-tRNA(Glu) => (S)-4-Amino-5-oxopentanoate. Reaction R04109.
3) (S)-4-Amino-5-oxopentanoate => 5-Aminolevulinate. Reaction R02272.
4) 5-Aminolevulinate => Porphobilinogen. 2 5-Aminolevulinate <=> Porphobilinogen + 2 H2O (R00036, EC 4.2.1.24). Catalysed by porphobilinogen synthase: hemB (N0Q91_11925).
5) Porphobilinogen => Hydroxymethylbilane. 4 Porphobilinogen + H2O <=> Hydroxymethylbilane + 4 Ammonia (R00084, EC 2.5.1.61). Catalysed by hydroxymethylbilane synthase: hemC (N0Q91_19055).
6) Hydroxymethylbilane => Uroporphyrinogen III. Reaction R03165.
7) Uroporphyrinogen III => Coproporphyrinogen III. Uroporphyrinogen III <=> Coproporphyrinogen III + 4 CO2 (R03197, EC 4.1.1.37). Catalysed by uroporphyrinogen decarboxylase: hemE (N0Q91_17915).
8) Coproporphyrinogen III => Protoporphyrinogen IX. Coproporphyrinogen III + Oxygen <=> Protoporphyrinogen IX + 2 CO2 + 2 H2O (R03220, EC 1.3.3.3). Catalysed by coproporphyrinogen III oxidase: hemF (N0Q91_08395).
9) Protoporphyrinogen IX => Protoporphyrin. Reaction R03222 or R09489 or R12605.
10) Protoporphyrin => Heme. Reaction R00310.

## Reaction sequence 5 (genes listed for only part of it)
1) UMP <=> UDP. ATP + UMP <=> ADP + UDP (R00158, EC 2.7.4.22). Catalysed by uridylate kinase: pyrH (N0Q91_10250).
2) UDP <=> UTP. ATP + UDP <=> ADP + UTP (R00156, EC 2.7.4.6). Catalysed by nucleoside-diphosphate kinase: ndk.
3) UTP => CTP. Reaction R00571 or R00573.
4) CTP <=> CDP. ATP + CDP <=> ADP + CTP (R00570, EC 2.7.4.6). Catalysed by nucleoside-diphosphate kinase: ndk.

## Further reactions
- Cobalt-precorrin 4 => Cobalt-precorrin 5A. Cobalt-precorrin 4 + S-Adenosyl-L-methionine <=> Cobalt-precorrin 5A + S-Adenosyl-L-homocysteine (R05810, EC 2.1.1.271). Catalysed by precorrin-4/cobalt-precorrin-4 C11-methyltransferase: cobM.
- Cobalt-dihydro-precorrin 6 => Cobalt-precorrin 7. Cobalt-dihydro-precorrin 6 + S-Adenosyl-L-methionine <=> Cobalt-precorrin 7 + S-Adenosyl-L-homocysteine + CO2 (R07774, EC 2.1.1.196). Catalysed by precorrin-6B C5,15-methyltransferase / cobalt-precorrin-6B C5,C15-methyltransferase: cbiE.
- Cobalt-precorrin 7 => Cobalt-precorrin 8. Cobalt-precorrin 7 + S-Adenosyl-L-methionine <=> Cobalt-precorrin 8 + S-Adenosyl-L-homocysteine (R07775, EC 2.1.1.289). Catalysed by precorrin-6B C5,15-methyltransferase / cobalt-precorrin-6B C5,C15-methyltransferase: cbiE.
- Cobalt-precorrin 8 <=> Cobyrinate (R05814, EC 5.4.99.60). Catalysed by precorrin-8X/cobalt-precorrin-8 methylmutase: N0Q91_02990.
- Malonyl-[acp] methyl ester => 3-Ketoglutaryl-[acp] methyl ester. Malonyl-[acp] methyl ester + Malonyl-[acyl-carrier protein] <=> 3-Ketoglutaryl-[acp] methyl ester + CO2 + Acyl-carrier protein (R10115, EC 2.3.1.41). Catalysed by 3-oxoacyl-[acyl-carrier-protein] synthase I: fabB (N0Q91_16725).
- Enoylglutaryl-[acp] methyl ester => Glutaryl-[acp] methyl ester. Enoylglutaryl-[acp] methyl ester + NADPH + H+ <=> Glutaryl-[acp] methyl ester + NADP+ (R10118, EC 1.3.1.10). Catalysed by enoyl-[acyl-carrier protein] reductase I: fabI (N0Q91_13425), fabI (N0Q91_16730).
- Glutaryl-[acp] methyl ester => 3-Ketopimeloyl-[acp] methyl ester. Glutaryl-[acp] methyl ester + Malonyl-[acyl-carrier protein] <=> 3-Ketopimeloyl-[acp] methyl ester + CO2 + Acyl-carrier protein (R10119, EC 2.3.1.41). Catalysed by 3-oxoacyl-[acyl-carrier-protein] synthase I: fabB.
- Enoylpimeloyl-[acp] methyl ester => Pimeloyl-[acyl-carrier protein] methyl ester. Enoylpimeloyl-[acp] methyl ester + NADPH + H+ <=> Pimeloyl-[acyl-carrier protein] methyl ester + NADP+ (R10122, EC 1.3.1.10). Catalysed by enoyl-[acyl-carrier protein] reductase I: fabI.
- GTP => 2,5-Diamino-6-(5-phospho-D-ribosylamino)pyrimidin-4(3H)-one. GTP + 4 H2O <=> Formate + 2,5-Diamino-6-(5-phospho-D-ribosylamino)pyrimidin-4(3H)-one + 2 Orthophosphate (R00425, EC 3.5.4.25). Catalysed by 3,4-dihydroxy 2-butanone 4-phosphate synthase / GTP cyclohydrolase II: N0Q91_01215.
- D-Ribulose 5-phosphate => L-3,4-Dihydroxybutan-2-one 4-phosphate. D-Ribulose 5-phosphate <=> L-3,4-Dihydroxybutan-2-one 4-phosphate + Formate (R07281, EC 4.1.99.12). Catalysed by 3,4-dihydroxy 2-butanone 4-phosphate synthase / GTP cyclohydrolase II: N0Q91_01215.
- 2-Polyprenyl-6-hydroxyphenol => 2-Polyprenyl-6-methoxyphenol. 2-Polyprenyl-6-hydroxyphenol + S-Adenosyl-L-methionine <=> 2-Polyprenyl-6-methoxyphenol + S-Adenosyl-L-homocysteine (R08769, EC 2.1.1.222). Catalysed by 2-polyprenyl-6-hydroxyphenyl methylase / 3-demethylubiquinone-9 3-methyltransferase: ubiG (N0Q91_04580).
- 3-Demethylubiquinol => Ubiquinol. S-Adenosyl-L-methionine + 3-Demethylubiquinol <=> S-Adenosyl-L-homocysteine + Ubiquinol (R12657, EC 2.1.1.64). Catalysed by 2-polyprenyl-6-hydroxyphenyl methylase / 3-demethylubiquinone-9 3-methyltransferase: ubiG.
- Cob(II)yrinate a,c diamide => Adenosyl cobyrinate a,c diamide. 2 ATP + 2 Cob(II)yrinate a,c diamide + [Reduced NADPH---hemoprotein reductase] <=> 2 Triphosphate + 2 Adenosyl cobyrinate a,c diamide + [Oxidized NADPH---hemoprotein reductase] (R12184, EC 2.5.1.17). Catalysed by cob(I)alamin adenosyltransferase: cobO (N0Q91_07720).
- Adenosyl cobyrinate hexaamide => Adenosyl cobinamide. ATP + Adenosyl cobyrinate hexaamide + (R)-1-Aminopropan-2-ol <=> ADP + Orthophosphate + Adenosyl cobinamide (R07302, EC 6.3.1.10). Catalysed by cobalamin biosynthesis protein CobC: cobD (N0Q91_07785).
- Adenosyl cobyrinate hexaamide => Adenosyl cobinamide phosphate. Adenosyl cobyrinate hexaamide + D-1-Aminopropan-2-ol O-phosphate + ATP <=> Adenosyl cobinamide phosphate + ADP + Orthophosphate (R06529, EC 6.3.1.10). Catalysed by cobalamin biosynthesis protein CobC: cobD.
- Glycine => 5-Aminolevulinate. Succinyl-CoA + Glycine <=> 5-Aminolevulinate + CoA + CO2 (R00830, EC 2.3.1.37). Catalysed by 5-aminolevulinate synthase: hemA (N0Q91_19480).
- 7,8-Dihydroneopterin => 6-(Hydroxymethyl)-7,8-dihydropterin. 7,8-Dihydroneopterin <=> Glycolaldehyde + 6-(Hydroxymethyl)-7,8-dihydropterin (R03504, EC 4.1.2.25). Catalysed by 7,8-dihydroneopterin aldolase/epimerase/oxygenase: folB (N0Q91_08475).
- 6-(Hydroxymethyl)-7,8-dihydropterin => Dihydropteroate. 6-(Hydroxymethyl)-7,8-dihydropterin + 4-Aminobenzoate <=> Dihydropteroate + H2O (R03066, EC 2.5.1.15). Catalysed by dihydropteroate synthase: folP (N0Q91_08470).
- 6-Hydroxymethyl-7,8-dihydropterin diphosphate => Dihydropteroate. 6-Hydroxymethyl-7,8-dihydropterin diphosphate + 4-Aminobenzoate <=> Diphosphate + Dihydropteroate (R03067, EC 2.5.1.15). Catalysed by dihydropteroate synthase: folP.
- UDP-glucose => UDP-glucuronate. UDP-glucose + H2O + 2 NAD+ <=> UDP-glucuronate + 2 NADH + 2 H+ (R00286, EC 1.1.1.22). Catalysed by UDPglucose 6-dehydrogenase: rkpK (N0Q91_12515).
- Pyridoxine phosphate => Pyridoxal phosphate. Pyridoxine phosphate + Oxygen <=> Hydrogen peroxide + Pyridoxal phosphate (R00278, EC 1.4.3.5). Catalysed by pyridoxamine 5'-phosphate oxidase: pdxH (N0Q91_13440).
- 3-Methyl-2-oxobutanoic acid => 2-Dehydropantoate. 5,10-Methylenetetrahydrofolate + 3-Methyl-2-oxobutanoic acid + H2O <=> Tetrahydrofolate + 2-Dehydropantoate (R01226, EC 2.1.2.11). Catalysed by 3-methyl-2-oxobutanoate hydroxymethyltransferase: N0Q91_28665.
- Pantetheine 4'-phosphate => Dephospho-CoA. ATP + Pantetheine 4'-phosphate <=> Diphosphate + Dephospho-CoA (R03035, EC 2.7.7.3). Catalysed by pantetheine-phosphate adenylyltransferase: coaD (N0Q91_09805).
- L-Glutamine => Carbamoyl phosphate. 2 ATP + L-Glutamine + HCO3- + H2O <=> 2 ADP + Orthophosphate + L-Glutamate + Carbamoyl phosphate (R00575, EC 6.3.5.5). Catalysed by carbamoyl-phosphate synthase large subunit: carB (N0Q91_09845); carbamoyl-phosphate synthase small subunit: carA (N0Q91_05805).
- Carbamoyl phosphate => N-Carbamoyl-L-aspartate. Carbamoyl phosphate + L-Aspartate <=> Orthophosphate + N-Carbamoyl-L-aspartate (R01397, EC 2.1.3.2). Catalysed by aspartate carbamoyltransferase catalytic subunit: N0Q91_11250.
- N-Carbamoyl-L-aspartate => (S)-Dihydroorotate. (S)-Dihydroorotate + H2O <=> N-Carbamoyl-L-aspartate (R01993, EC 3.5.2.3). Catalysed by dihydroorotase: N0Q91_11255, pyrC (N0Q91_15510).
- Orotate + 5-Phospho-alpha-D-ribose 1-diphosphate => Orotidine 5'-phosphate. Orotidine 5'-phosphate + Diphosphate <=> Orotate + 5-Phospho-alpha-D-ribose 1-diphosphate (R01870, EC 2.4.2.10). Catalysed by orotate phosphoribosyltransferase: N0Q91_15505.
- Orotidine 5'-phosphate => UMP. Orotidine 5'-phosphate <=> UMP + CO2 (R00965, EC 4.1.1.23). Catalysed by orotidine-5'-phosphate decarboxylase: pyrF (N0Q91_16305).
- Iminoaspartate => Quinolinate. Quinolinate + 2 H2O + Orthophosphate <=> Iminoaspartate + Glycerone phosphate (R04292, EC 2.5.1.72). Catalysed by quinolinate synthase: nadA (N0Q91_12455).
- (R)-Pantoate + beta-Alanine => Pantothenate. ATP + (R)-Pantoate + beta-Alanine <=> AMP + Diphosphate + Pantothenate (R02473, EC 6.3.2.1). Catalysed by pantoate--beta-alanine ligase: panC (N0Q91_06700).
- GTP => (8S)-3',8-Cyclo-7,8-dihydroguanosine 5'-triphosphate. GTP + S-Adenosyl-L-methionine + Reduced acceptor <=> (8S)-3',8-Cyclo-7,8-dihydroguanosine 5'-triphosphate + 5'-Deoxyadenosine + L-Methionine + Acceptor (R09394, EC 4.1.99.22). Catalysed by GTP 3',8-cyclase: moaA (N0Q91_08220).
- (8S)-3',8-Cyclo-7,8-dihydroguanosine 5'-triphosphate => Precursor Z. (8S)-3',8-Cyclo-7,8-dihydroguanosine 5'-triphosphate + H2O <=> Precursor Z + Diphosphate (R11372, EC 4.6.1.17). Catalysed by cyclic pyranopterin monophosphate synthase: moaC (N0Q91_09270).
- Molybdopterin => Adenylated molybdopterin. ATP + Molybdopterin <=> Diphosphate + Adenylated molybdopterin (R09726, EC 2.7.7.75). Catalysed by molybdopterin adenylyltransferase: moaB (N0Q91_13700).
- 5,10-Methylenetetrahydrofolate <=> 5,10-Methenyltetrahydrofolate. 5,10-Methylenetetrahydrofolate + NADP+ <=> 5,10-Methenyltetrahydrofolate + NADPH (R01220, EC 1.5.1.5). Catalysed by methylenetetrahydrofolate dehydrogenase (NADP+) / methenyltetrahydrofolate cyclohydrolase: folD (N0Q91_14550).
- 5,10-Methenyltetrahydrofolate <=> 10-Formyltetrahydrofolate. 5,10-Methenyltetrahydrofolate + H2O <=> 10-Formyltetrahydrofolate + H+ (R01655, EC 3.5.4.9). Catalysed by methylenetetrahydrofolate dehydrogenase (NADP+) / methenyltetrahydrofolate cyclohydrolase: folD.
- Phylloquinone => Phylloquinol. Phylloquinone + NADH + H+ <=> Phylloquinol + NAD+ (R03816, EC 1.6.5.2). Catalysed by NAD(P)H dehydrogenase (quinone): wrbA (N0Q91_09405).
- 7,8-Dihydroneopterin 3'-triphosphate => 6-Pyruvoyltetrahydropterin. 7,8-Dihydroneopterin 3'-triphosphate <=> 6-Pyruvoyltetrahydropterin + Triphosphate (R04286, EC 4.2.3.12). Catalysed by 6-pyruvoyltetrahydropterin/6-carboxytetrahydropterin synthase: queD (N0Q91_29985).
- Menaquinone => Menaquinol. Menaquinone + H+ + NADH <=> Menaquinol + NAD+ (R02964, EC 1.6.5.2). Catalysed by NAD(P)H dehydrogenase (quinone): wrbA.
- Enzyme N6-(dihydrolipoyl)lysine <=> Enzyme N6-(lipoyl)lysine. Enzyme N6-(dihydrolipoyl)lysine + NAD+ <=> Enzyme N6-(lipoyl)lysine + NADH + H+ (R07618, EC 1.8.1.4). Catalysed by dihydrolipoyl dehydrogenase: lpdA (N0Q91_02925), lpdA (N0Q91_10510), lpdA (N0Q91_19215).
- Pyridoxal <=> Pyridoxal phosphate. ATP + Pyridoxal <=> ADP + Pyridoxal phosphate (R00174, EC 2.7.1.35). Catalysed by pyridoxine kinase: pdxY (N0Q91_18025).
- L-Methionine => S-Adenosyl-L-methionine. Orthophosphate + Diphosphate + S-Adenosyl-L-methionine <=> ATP + L-Methionine + H2O (R00177, EC 2.5.1.6). Catalysed by S-adenosylmethionine synthetase: metK (N0Q91_15875).
- Nicotinamide => Nicotinate. Nicotinamide + H2O <=> Nicotinate + Ammonia (R01268, EC 3.5.1.19). Catalysed by nicotinamidase/pyrazinamidase: pncA (N0Q91_15060).
- Cob(I)alamin => Cobamide coenzyme. ATP + Cob(I)alamin <=> Triphosphate + Cobamide coenzyme (R01492, EC 2.5.1.17). Catalysed by cob(I)alamin adenosyltransferase: cobO.
- Pyridoxine <=> Pyridoxine phosphate. ATP + Pyridoxine <=> ADP + Pyridoxine phosphate (R01909, EC 2.7.1.35). Catalysed by pyridoxine kinase: pdxY.
- Reduced FMN => Dimethylbenzimidazole. Reduced FMN + Oxygen <=> Dimethylbenzimidazole + D-Erythrose 4-phosphate + H2O (R09083, EC 1.13.11.79). Catalysed by 5,6-dimethylbenzimidazole synthase: bluB (N0Q91_08330).

The pathway described above: Biosynthesis of cofactors - Sinorhizobium prairiense
KEGG pathway spre01240
Class: Pathway map

## Modules complete in this genome
- Adenine ribonucleotide biosynthesis, IMP => ADP,ATP (M00049)
- Lipoic acid biosynthesis, plants and bacteria, octanoyl-ACP => dihydrolipoyl-E2/H (M00881)
